# Sesquiterpenoid and triterpenoid biosynthesis - Bradyrhizobium sp. ORS 278
KEGG pathway bra00909
Organism: Bradyrhizobium sp. ORS 278 (Prokaryotes > Bacteria > Alphaproteobacteria > Bradyrhizobium)
Derived from the reference map by orthology, which does not show that the pathway is active here.
Class: Metabolism > Metabolism of terpenoids and polyketides

Sesquiterpenoids (C15 terpenoids) are a group of terpenoids consisting of three isoprene units. They are derive from farnesyl diphosphate (FPP) and can be cyclized to produce various skeletal structures. Sesquiterpenoid biosynthesis begins with the loss of diphosphate from FPP under the action of sesquiterpene synthesis enzymes, generating an allylic cation that is highly susceptible to intramolecular attacks. Cyclization of the farnesyl cation may take place onto either of the remaining double bonds with the result that 6-, 10-, or 11-membered rings may be formed. Many sesquiterpenoids have been isolated from plants, fungi, marine organisms, and Streptomyces species. This map shows a few examples of acyclic and cyclic sesquiterpenoids.

Reactions:
- Squalene <=> Diploptene (R07322, EC 5.4.99.17). Catalysed by squalene-hopene/tetraprenyl-beta-curcumene cyclase: shc (BRADO6252).
- Squalene => Diplopterol. Squalene + H2O <=> Diplopterol (R07323, EC 4.2.1.129). Catalysed by squalene-hopene/tetraprenyl-beta-curcumene cyclase: shc.
